Pentose and glucuronate interconversions in Yarrowia lipolytica CLIB122
Subsystem of blankName (bioengtaltech/eciYali5-GEM), a genome-scale metabolic model of Yarrowia lipolytica CLIB122. It holds 23 reactions and 14 genes.

1. D-arabinose 1-dehydrogenase (NAD)
   NAD + D-arabinose + 0.0813353 prot_Q6BZU5 → H+_p+1 + NADH + D-arabinono-1,4-lactone  (cytoplasm)
   Genes: YALI0F30811g Closed in the default model.

2. xylose reductase
   H+_p+1 + D-xylose + NADPH + 0.0415139 prot_Q6C9X2 → xylitol + NADP(+)  (cytoplasm)
   Genes: YALI0D07634g

3. xylitol dehydrogenase (D-xyulose-forming)
   xylitol + NAD + 0.0622974 prot_Q6C648 → H+_p+1 + D-xylulose + NADH  (cytoplasm)
   Genes: YALI0E12463g

4. arabinose reductase
   H+_p+1 + L-arabinose + NADPH + 0.247413 prot_Q6C9X2 → L-arabinitol + NADP(+)  (cytoplasm)
   Genes: YALI0D07634g

5. D-arabinose 1-dehydrogenase (NADP)
   NADP(+) + D-arabinose + 0.637781 prot_Q6CGV3 → H+_p+1 + NADPH + D-arabinono-1,4-lactone  (cytoplasm)
   Genes: YALI0A15906g Closed in the default model.

6. UDP-glucose:NAD+ 6-oxidoreductase (reversible)
   3 H+_p+1 + 2 NADH + UDP-D-glucuronate + 0.141738 prot_Q6CAJ1 → UDP-D-glucose + 2 NAD + H2O  (cytoplasm)
   Genes: YALI0D02321g

7. UDP-glucose:NAD+ 6-oxidoreductase
   UDP-D-glucose + 2 NAD + H2O + 7.84363 prot_Q6CAJ1 → 3 H+_p+1 + 2 NADH + UDP-D-glucuronate  (cytoplasm)
   Genes: YALI0D02321g

8. erythrose reductase
   H+_p+1 + NADH + erythrose + 0.780944 prot_standard → NAD + erythritol  (cytoplasm)

9. erythrose reductase (reversible)
   NAD + erythritol + 0.780944 prot_standard → H+_p+1 + NADH + erythrose  (cytoplasm)

10. arabinitol dehydrogenase
   H+_p+1 + D-xylulose + NADH + 0.780944 prot_standard → NAD + D-arabinitol  (cytoplasm)

11. arabinitol dehydrogenase (reversible)
   NAD + D-arabinitol + 0.780944 prot_standard → H+_p+1 + D-xylulose + NADH  (cytoplasm)

12. xylulokinase
   D-xylulose + ATP + 14.2129 prot_Q6C246 → H+_p+1 + ADP + D-xylulose 5-phosphate  (cytoplasm)
   Genes: YALI0F10923g

13. erythrose kinase (reversible)
   ATP + erythrose + 0.780944 prot_standard → D-erythrose 4-phosphate + ADP  (cytoplasm)

14. erythrose kinase
   D-erythrose 4-phosphate + ADP + 0.780944 prot_standard → ATP + erythrose  (cytoplasm)

15. D-arabinono-1,4-lactone oxidase
   oxygen + D-arabinono-1,4-lactone + 0.782828 prot_Q6CG88 → hydrogen peroxide + dehydro-D-arabinono-1,4-lactone  (cytoplasm)
   Genes: YALI0A21263g

16. D-arabinono-1,4-lactone oxidase (reversible)
   hydrogen peroxide + dehydro-D-arabinono-1,4-lactone + 3.23234 prot_Q6CG88 → oxygen + D-arabinono-1,4-lactone  (cytoplasm)
   Genes: YALI0A21263g

17. D-arabinose 1-dehydrogenase (NADP)
   NADP(+) + D-arabinose + 0.69924 prot_Q6CFG7 → H+_p+1 + NADPH + D-arabinono-1,4-lactone  (cytoplasm)
   Genes: YALI0B07117g Closed in the default model.

18. D-arabinose 1-dehydrogenase (NADP)
   NADP(+) + D-arabinose + 0.638656 prot_Q6CDR7 → H+_p+1 + NADPH + D-arabinono-1,4-lactone  (cytoplasm)
   Genes: YALI0B21780g Closed in the default model.

19. D-arabinose 1-dehydrogenase (NADP)
   NADP(+) + D-arabinose + 0.640072 prot_Q6CCI5 → H+_p+1 + NADPH + D-arabinono-1,4-lactone  (cytoplasm)
   Genes: YALI0C09119g Closed in the default model.

20. D-arabinose 1-dehydrogenase (NADP)
   NADP(+) + D-arabinose + 0.651488 prot_Q6CC16 → H+_p+1 + NADPH + D-arabinono-1,4-lactone  (cytoplasm)
   Genes: YALI0C13508g Closed in the default model.

21. D-arabinose 1-dehydrogenase (NADP)
   NADP(+) + D-arabinose + 0.639569 prot_Q6CAC3 → H+_p+1 + NADPH + D-arabinono-1,4-lactone  (cytoplasm)
   Genes: YALI0D04092g Closed in the default model.

22. D-arabinose 1-dehydrogenase (NADP)
   NADP(+) + D-arabinose + 0.638004 prot_Q6C5G1 → H+_p+1 + NADPH + D-arabinono-1,4-lactone  (cytoplasm)
   Genes: YALI0E18348g Closed in the default model.

23. D-arabinose 1-dehydrogenase (NADP)
   NADP(+) + D-arabinose + 0.677673 prot_Q6C2L0 → H+_p+1 + NADPH + D-arabinono-1,4-lactone  (cytoplasm)
   Genes: YALI0F06974g Closed in the default model.

Genes: YALI0E12463g, YALI0D07634g, YALI0F10923g, YALI0A21263g, YALI0F30811g, YALI0A15906g, YALI0B07117g, YALI0B21780g, YALI0C09119g, YALI0C13508g, YALI0D04092g, YALI0E18348g, YALI0F06974g, YALI0D02321g